One subsystem of Vculicisfloridensis (maureencarey/paradigm), a genome-scale metabolic model of an organism or community that the file does not name: 3 reactions and 1 gene.
The model file names no subsystems; reactions are grouped by the subsystem or pathway that their identifiers have in BiGG, VMH, KEGG or MetaCyc, so a group may be only a fragment of its pathway.

1. Glycerol-3-phosphate dehydrogenase (FAD), EC 1.1.99.5, 1.1.5.3
   Flavin adenine dinucleotide oxidized + Glycerol 3-phosphate → Dihydroxyacetone phosphate + Flavin adenine dinucleotide reduced  (cytosol)
   Genes: VCUG_00625-t26_1-p1

2. Ribulose-bisphosphate carboxylase, EC 4.1.1.39
   CO2 + H2O + D-Ribulose 1,5-bisphosphate → 2 3-Phospho-D-glycerate + 2 H+  (cytosol)

3. Pyruvate,phosphate dikinase., EC 2.7.9.1
   ATP + Phosphate + Pyruvate → AMP + H+ + Phosphoenolpyruvate + Diphosphate  (cytosol)

Subsystem: Central Metabolism